One subsystem of importModel (LabFisUFV/lista-GEM), a genome-scale metabolic model of Yarrowia lipolytica CLIB122: 31 reactions and 29 genes.

1. aldehyde dehydrogenase (2-methylbutanol, NADP), EC 1.1.1.-, 1.1.1.2
   2-methylbutanal + H+ + NADPH -> 2-methylbutanol + NADP(+)  (cytoplasm)
   Genes: YALI0A15906g or YALI0B07117g or YALI0B21780g or YALI0C09119g or YALI0C13508g or YALI0D04092g or YALI0E18348g or YALI0F06974g or YALI0F18590g
   Note: Reaction included due to bidirectional BLAST with S. cerevisiae gene, added by getModelFromHomology

2. aldehyde dehydrogenase (acetaldehyde, NADP), EC 1.2.1.4
   acetaldehyde + H2O + NADP(+) -> acetate + 2 H+ + NADPH  (cytoplasm)
   Genes: YALI0C03025g or YALI0D07942g or YALI0E00264g or YALI0F04444g
   Note: Reaction included due to orthology with S. cerevisiae gene, added by getModelFromHomology

3. aldehyde dehydrogenase (indole-3-acetaldehyde, NADP), EC 1.2.1.4
   H2O + indol-3-ylacetaldehyde + NADP(+) -> 2 H+ + indole-3-acetate + NADPH  (cytoplasm)
   Genes: YALI0C03025g or YALI0D07942g or YALI0E00264g or YALI0F04444g
   Note: Reaction included due to orthology with S. cerevisiae gene, added by getModelFromHomology

4. glycerol dehydrogenase (NADP-dependent), EC 1.1.1.156
   glycerol + NADP(+) -> H+ + NADPH + glycerone  (cytoplasm)
   Genes: YALI0A15906g or YALI0B07117g or YALI0B21780g or YALI0C09119g or YALI0C13508g or YALI0D04092g or YALI0E18348g or YALI0F06974g or YALI0F18590g
   Note: Reaction included due to bidirectional BLAST with S. cerevisiae gene, added by getModelFromHomology

5. dihydroxyacetone kinase, EC 2.7.1.28, 2.7.1.29
   ATP + glycerone -> ADP + dihydroxyacetone phosphate + H+  (cytoplasm)
   Genes: YALI0E20691g or YALI0F09273g
   Note: Reaction included due to bidirectional BLAST with S. cerevisiae gene, added by getModelFromHomology

6. aldehyde dehydrogenase (acetylaldehyde, NAD), EC 1.2.1.5
   acetaldehyde + H2O + NAD -> acetate + 2 H+ + NADH  (mitochondrion)
   Genes: YALI0C03025g or YALI0D07942g or YALI0E00264g or YALI0F04444g
   Note: Reaction included due to orthology with S. cerevisiae gene, added by getModelFromHomology

7. aldehyde dehydrogenase (acetylaldehyde, NADP), EC 1.2.1.5
   acetaldehyde + H2O + NADP(+) -> acetate + 2 H+ + NADPH  (mitochondrion)
   Genes: YALI0C03025g or YALI0D07942g or YALI0E00264g or YALI0F04444g
   Note: Reaction included due to orthology with S. cerevisiae gene, added by getModelFromHomology

8. aldehyde dehydrogenase (indole-3-acetaldehyde, NAD), EC 1.2.1.5
   H2O + indol-3-ylacetaldehyde + NAD -> 2 H+ + indole-3-acetate + NADH  (mitochondrion)
   Genes: YALI0C03025g or YALI0D07942g or YALI0E00264g or YALI0F04444g
   Note: Reaction included due to orthology with S. cerevisiae gene, added by getModelFromHomology

9. aldehyde dehydrogenase (indole-3-acetaldehyde, NADP), EC 1.2.1.5
   H2O + indol-3-ylacetaldehyde + NADP(+) -> 2 H+ + indole-3-acetate + NADPH  (mitochondrion)
   Genes: YALI0C03025g or YALI0D07942g or YALI0E00264g or YALI0F04444g
   Note: Reaction included due to orthology with S. cerevisiae gene, added by getModelFromHomology

10. Aminobutyraldehyde dehydrogenase, EC 1.2.1.5
   4-aminobutanal + H2O + NAD -> gamma-aminobutyrate + 2 H+ + NADH  (mitochondrion)
   Genes: YALI0C03025g or YALI0D07942g or YALI0E00264g or YALI0F04444g

11. diacylglycerol pyrophosphate phosphatase, EC 3.1.3.4
   H2O + phosphatidate -> phosphate + diglyceride  (endoplasmic reticulum membrane)
   Genes: YALI0D27016g
   Note: Reaction included due to bidirectional BLAST with S. cerevisiae gene, collapsed lipid metabolism

12. diacylglycerol acyltransferase, EC 2.3.1.20
   acyl-CoA + diglyceride -> CoA + triglyceride  (endoplasmic reticulum membrane)
   Genes: YALI0E32769g
   Note: Reaction included due to bidirectional BLAST with S. cerevisiae gene, collapsed lipid metabolism

13. PE diacylglycerol acyltransferase, EC 2.3.1.158
   phosphatidylethanolamine + diglyceride <-> triglyceride + 1-acylglycerophosphoethanolamine  (endoplasmic reticulum membrane)
   Genes: YALI0E16797g
   Note: Reaction included due to bidirectional BLAST with S. cerevisiae gene, collapsed lipid metabolism

14. PC diacylglycerol acyltransferase, EC 2.3.1.158
   phosphatidylcholine + diglyceride <-> triglyceride + 1-acylglycerophosphocholine  (endoplasmic reticulum membrane)
   Genes: YALI0E16797g
   Note: Reaction included due to bidirectional BLAST with S. cerevisiae gene, collapsed lipid metabolism

15. diacylglycerol pyrophosphate phosphatase, EC 3.1.3.4
   H2O + phosphatidate -> phosphate + diglyceride  (Golgi membrane)
   Genes: YALI0B14531g
   Note: Reaction included due to bidirectional BLAST with S. cerevisiae gene, collapsed lipid metabolism

16. glycerol kinase, EC 2.7.1.30
   ATP + glycerol -> ADP + glycerol 3-phosphate + H+  (cytoplasm)
   Genes: YALI0F00484g
   Note: Reaction included due to orthology and bidirectional BLAST with S. cerevisiae gene, added by getModelFromHomology

17. glycerol-3-phosphate/dihydroxyacetone phosphate acyltransferase, EC 2.3.1.15
   glycerol 3-phosphate + acyl-CoA -> CoA + 1-acyl-sn-glycerol 3-phosphate  (lipid particle)
   Genes: YALI0C00209g
   Note: Reaction included due to bidirectional BLAST with S. cerevisiae gene, collapsed lipid metabolism

18. DGPP phosphatase, EC 3.1.3.4, 3.1.3.81
   H2O + 1,2-diacylglycerol 3-diphosphate -> phosphate + H+ + phosphatidate  (vacuolar membrane)
   Genes: YALI0B14531g
   Note: Reaction included due to bidirectional BLAST with S. cerevisiae gene, collapsed lipid metabolism

19. diacylglycerol pyrophosphate phosphatase, EC 3.1.3.4
   H2O + phosphatidate -> phosphate + diglyceride  (vacuolar membrane)
   Genes: YALI0B14531g
   Note: Reaction included due to bidirectional BLAST with S. cerevisiae gene, collapsed lipid metabolism

20. lysoPA phosphatase, vacuolar membrane, EC 3.1.3.4, 3.1.3.81
   H2O + 1-acyl-sn-glycerol 3-phosphate -> phosphate + 1-monoglyceride  (vacuolar membrane)
   Genes: YALI0B14531g
   Note: Reaction included due to bidirectional BLAST with S. cerevisiae gene, collapsed lipid metabolism

21. DAG lipase, mitochondrion, EC 3.1.1.3
   H2O + diglyceride -> H+ + 1-monoglyceride + fatty acid  (mitochondrion)
   Genes: YALI0E31515g
   Note: Reaction included due to bidirectional BLAST with S. cerevisiae gene, collapsed lipid metabolism

22. PC phospholipase A2, lipid particle, EC 3.1.1.3
   H2O + phosphatidylcholine -> H+ + fatty acid + 1-acylglycerophosphocholine  (lipid particle)
   Genes: YALI0F10010g
   Note: Reaction included due to bidirectional BLAST with S. cerevisiae gene, collapsed lipid metabolism

23. extracellular tributyrin hydrolysis, EC 3.1.1.3
   H2O + tributyrin -> butyrate + dibutyrin  (extracellular)
   Genes: YALI0A20350g
   Note: Reaction curated by previous model reconstruction (iNL895, iYL619_PCP, etc.)

24. extracellular dibutyrin hydrolysis, EC 3.1.1.34
   H2O + dibutyrin -> butyrate + monobutyrate  (extracellular)
   Genes: YALI0A20350g
   Note: Reaction curated by previous model reconstruction (iNL895, iYL619_PCP, etc.)

25. extracellular monobutyrate hydrolysis
   H2O + monobutyrate -> glycerol + butyrate  (extracellular)
   Genes: YALI0D19184g and YALI0B09361g
   Note: Reaction curated by previous model reconstruction (iNL895, iYL619_PCP, etc.)

26. diacylglycerol acyltransferase, EC 2.3.1.20
   acyl-CoA + diglyceride <-> CoA + triglyceride  (lipid particle)
   Genes: YALI0E32769g
   Note: Reaction included due to bidirectional BLAST with S. cerevisiae gene, collapsed lipid metabolism

27. triacylglycerol lipase, EC 3.1.1.3
   H2O + triglyceride -> H+ + fatty acid + diglyceride  (lipid particle)
   Genes: YALI0D17534g or YALI0F10010g
   Note: Reaction included due to bidirectional BLAST with S. cerevisiae gene, collapsed lipid metabolism

28. DAG lipase, lipid particle, EC 3.1.1.3
   H2O + diglyceride -> H+ + fatty acid + 1-monoglyceride  (lipid particle)
   Genes: YALI0D16379g
   Note: Reaction included due to bidirectional BLAST with S. cerevisiae gene, collapsed lipid metabolism

29. MAG lipase, EC 3.1.1.23
   H2O + 1-monoglyceride -> H+ + glycerol + fatty acid  (lipid particle)
   Genes: YALI0C14520g
   Note: Reaction included due to bidirectional BLAST with S. cerevisiae gene, collapsed lipid metabolism

30. lysoPE acyltransferase, lipid particle, EC 3.1.1.3
   acyl-CoA + 1-acylglycerophosphoethanolamine -> CoA + phosphatidylethanolamine  (lipid particle)
   Genes: YALI0D16379g
   Note: Reaction included due to bidirectional BLAST with S. cerevisiae gene, collapsed lipid metabolism

31. PE phospholipase A2, lipid particle, EC 3.1.1.3
   H2O + phosphatidylethanolamine -> H+ + fatty acid + 1-acylglycerophosphoethanolamine  (lipid particle)
   Genes: YALI0F10010g
   Note: Reaction included due to bidirectional BLAST with S. cerevisiae gene, collapsed lipid metabolism

Genes: YALI0A15906g, YALI0B07117g, YALI0B21780g, YALI0C09119g, YALI0C13508g, YALI0D04092g, YALI0E18348g, YALI0F06974g, YALI0F18590g, YALI0C03025g, YALI0D07942g, YALI0E00264g, YALI0F04444g, YALI0E32769g, YALI0D27016g, YALI0B14531g, YALI0E20691g, YALI0F09273g, YALI0F00484g, YALI0C00209g, YALI0D17534g, YALI0F10010g, YALI0E16797g, YALI0D16379g, YALI0E31515g, YALI0C14520g, YALI0A20350g, YALI0D19184g, YALI0B09361g

Subsystem: Glycerolipid metabolism